photorespiration in Enterobacter hormaechei
Subsystem of Enterobacter-Hormaechei (paromita98/RECONSTRUCTION-OF-GENOME-SCALE-METABOLIC-MODEL), a genome-scale metabolic model of Enterobacter hormaechei. It holds 7 reactions and 5 genes.

1. Glycolate:NAD+ oxidoreductase (rxn00512_c0), EC 1.1.1.26
   NAD + Glycolate → H+ + Glyoxalate + NADH  (cytosol)

2. L-Serine:glyoxylate aminotransferase (rxn00424_c0), EC 2.6.1.45
   Glyoxalate + L-Serine ⇌ Glycine + Hydroxypyruvate  (cytosol)

3. 5,10-Methylenetetrahydrofolate:glycine hydroxymethyltransferase (rxn00692_c0), EC 2.1.2.1
   H2O + Glycine + 5-10-Methylenetetrahydrofolate ⇌ L-Serine + Tetrahydrofolate  (cytosol)
   Genes: NZ_CP035385_1_3491802_3490555

4. 5,10-methylenetetrahydromethanopterin:glycine hydroxymethyltransferase (rxn15964_c0), EC 2.1.2.1
   L-Serine + H4MPT → H2O + Glycine + 5,10-Methylenetetrahydromethanopterin  (cytosol)
   Genes: NZ_CP035385_1_3491802_3490555 Closed in the default model.

5. D-Glycerate:NAD+ 2-oxidoreductase (rxn01011_c0), EC 1.1.1.26
   NAD + Glycerate ⇌ H+ + NADH + Hydroxypyruvate  (cytosol)
   Genes: NZ_CP035385_1_1659397_1660332 or NZ_CP035385_1_223788_222817

6. ATP:(R)-glycerate 3-phosphotransferase (rxn01102_c0), EC 2.7.1.31
   ATP + Glycerate → H+ + 3-Phosphoglycerate + ADP  (cytosol)
   Genes: NZ_CP035385_1_3726037_3724910 or NZ_CP035385_1_4183934_4182792

7. ATP:(R)-glycerate 2-phosphotransferase (rxn08647_c0), EC 2.7.1.165
   ATP + Glycerate → H+ + ADP + 2-Phospho-D-glycerate  (cytosol)
   Genes: NZ_CP035385_1_3726037_3724910 or NZ_CP035385_1_4183934_4182792

Genes: NZ_CP035385_1_3491802_3490555, NZ_CP035385_1_1659397_1660332, NZ_CP035385_1_223788_222817, NZ_CP035385_1_3726037_3724910, NZ_CP035385_1_4183934_4182792